Galactose metabolism in Brevibacillus borstelensis AK1
Subsystem of EMBL GEMs Brevibacillus borstelensis AK1, a genome-scale metabolic model of Brevibacillus borstelensis AK1. It holds 3 reactions and 1 gene.
The model file names no subsystems; reactions are grouped by the subsystem or pathway that their identifiers have in BiGG, VMH, KEGG or MetaCyc, so a group may be only a fragment of its pathway.

1. Galactose 1 phosphate uridylyltransferase, EC 2.7.7.64
   Alpha-D-Galactose 1-phosphate + H+ + UTP ⇌ Diphosphate + UDPgalactose  (cytosol)
   Genes: WP_003390784.1

2. Beta-glucuronidase (tryptophanyl)
   H2O + Tryptophanyl-beta-D-glucuronide → D-Glucuronate + H+ + L-Tryptophan  (cytosol)

3. Glucuronosyltransferase (tryptophanyl)
   L-Tryptophan + UDP-D-glucuronate ⇌ UDP + Tryptophanyl-beta-D-glucuronide  (cytosol)